A KEGG organism pathway
Organism: Stieleria maiorica (Prokaryotes > Bacteria > Planctomycetota > Stieleria) (part 3 of 3)
Genes are placed on KEGG's reference pathway by orthology. The organism may not use every step.

## Further reactions
* Links D-Glyceraldehyde and D-Glycerate. D-Glyceraldehyde + NAD+ + H2O <=> D-Glycerate + NADH + H+ (R01752, EC 1.2.1.3). Catalysed by aldehyde dehydrogenase (NAD+): puuC, amnC_1.
* CDP-diacylglycerol <=> Phosphatidylserine. CDP-diacylglycerol + L-Serine <=> CMP + Phosphatidylserine (R01800, EC 2.7.8.8). Catalysed by CDP-diacylglycerol---serine O-phosphatidyltransferase: pgsA1 (Mal15_58740).
* Phosphatidylserine <=> Phosphatidylethanolamine. Phosphatidylserine <=> Phosphatidylethanolamine + CO2 (R02055, EC 4.1.1.65). Catalysed by phosphatidylserine decarboxylase: psd (Mal15_21020).
* Phosphatidate <=> CDP-diacylglycerol. CTP + Phosphatidate <=> Diphosphate + CDP-diacylglycerol (R01799, EC 2.7.7.41). Catalysed by phosphatidate cytidylyltransferase: cdsA_1 (Mal15_26290), cdsA_2 (Mal15_36380), cdsA_3 (Mal15_44940).
* Phosphatidate <=> 1-Acyl-sn-glycerol 3-phosphate. Phosphatidate + CoA <=> 1-Acyl-sn-glycerol 3-phosphate + Acyl-CoA (R02241, EC 2.3.1.51). Catalysed by 1-acyl-sn-glycerol-3-phosphate acyltransferase: Mal15_51610.
* Phosphatidylethanolamine <=> Phosphatidyl-N-methylethanolamine. S-Adenosyl-L-methionine + Phosphatidylethanolamine <=> S-Adenosyl-L-homocysteine + Phosphatidyl-N-methylethanolamine (R02056, EC 2.1.1.17). Catalysed by phosphatidylethanolamine/phosphatidyl-N-methylethanolamine N-methyltransferase: ycgJ_2 (Mal15_09630), Mal15_23380.
* Phosphatidyl-N-methylethanolamine <=> Phosphatidyl-N-dimethylethanolamine. S-Adenosyl-L-methionine + Phosphatidyl-N-methylethanolamine <=> S-Adenosyl-L-homocysteine + Phosphatidyl-N-dimethylethanolamine (R03424, EC 2.1.1.71). Catalysed by phosphatidylethanolamine/phosphatidyl-N-methylethanolamine N-methyltransferase: ycgJ_2, Mal15_23380.
* Phosphatidyl-N-dimethylethanolamine <=> Phosphatidylcholine. S-Adenosyl-L-methionine + Phosphatidyl-N-dimethylethanolamine <=> S-Adenosyl-L-homocysteine + Phosphatidylcholine (R01320, EC 2.1.1.71). Catalysed by phosphatidylethanolamine/phosphatidyl-N-methylethanolamine N-methyltransferase: ycgJ_2, Mal15_23380.
* ADP <=> ATP. ATP + NDP <=> ADP + Nucleoside triphosphate (R00331, EC 2.7.4.6). Catalysed by nucleoside-diphosphate kinase: ndk (Mal15_39650).
* L-Glutamate 5-semialdehyde <=> L-Glutamyl 5-phosphate. L-Glutamate 5-semialdehyde + Orthophosphate + NADP+ <=> L-Glutamyl 5-phosphate + NADPH + H+ (R03313, EC 1.2.1.41). Catalysed by glutamate-5-semialdehyde dehydrogenase: proA (Mal15_49100).
* N-Acetyl-L-glutamate 5-semialdehyde <=> N-Acetyl-L-glutamate 5-phosphate. N-Acetyl-L-glutamate 5-semialdehyde + Orthophosphate + NADP+ <=> N-Acetyl-L-glutamate 5-phosphate + NADPH + H+ (R03443, EC 1.2.1.38). Catalysed by N-acetyl-gamma-glutamyl-phosphate reductase: argC (Mal15_67810).
* S-Adenosylmethioninamine + Putrescine <=> Spermidine. S-Adenosylmethioninamine + Putrescine <=> 5'-Methylthioadenosine + Spermidine (R01920, EC 2.5.1.16). Catalysed by spermidine synthase: speE (Mal15_40720).
* sn-Glycerol 3-phosphate <=> Glycerone phosphate. sn-Glycerol 3-phosphate + FAD <=> Glycerone phosphate + FADH2 (R00848, EC 1.1.5.3). Catalysed by glycerol-3-phosphate dehydrogenase: glpD (Mal15_24360).
* D-Ribulose 5-phosphate <=> D-Xylulose 5-phosphate (R01529, EC 5.1.3.1). Catalysed by ribulose-phosphate 3-epimerase: rpe (Mal15_57780).
* 2-Polyprenyl-6-methoxy-1,4-benzoquinone <=> 2-Polyprenyl-3-methyl-6-methoxy-1,4-benzoquinone. 2-Polyprenyl-6-methoxy-1,4-benzoquinone + S-Adenosyl-L-methionine <=> 2-Polyprenyl-3-methyl-6-methoxy-1,4-benzoquinone + S-Adenosyl-L-homocysteine (R08774). Catalysed by demethylmenaquinone methyltransferase / 2-methoxy-6-polyprenyl-1,4-benzoquinol methylase: ubiE_4.
* D-Fructose 6-phosphate <=> D-Fructose 1,6-bisphosphate. ATP + D-Fructose 6-phosphate <=> ADP + D-Fructose 1,6-bisphosphate (R00756, EC 2.7.1.11). Catalysed by ATP-dependent phosphofructokinase / diphosphate-dependent phosphofructokinase: pfkA1_1 (Mal15_08350), pfkA1_2 (Mal15_49720).
* D-Fructose 1,6-bisphosphate <=> Glycerone phosphate + D-Glyceraldehyde 3-phosphate (R01068, EC 4.1.2.13). Catalysed by fructose-bisphosphate aldolase, class II: fda (Mal15_09430); fructose-bisphosphate aldolase, class I: fbaB (Mal15_00630).
* D-Glyceraldehyde 3-phosphate <=> Glycerone phosphate (R01015, EC 5.3.1.1). Catalysed by triosephosphate isomerase (TIM): Mal15_47510.
* D-Glyceraldehyde 3-phosphate <=> 3-Phospho-D-glyceroyl phosphate. D-Glyceraldehyde 3-phosphate + Orthophosphate + NAD+ <=> 3-Phospho-D-glyceroyl phosphate + NADH + H+ (R01061, EC 1.2.1.12). Catalysed by glyceraldehyde 3-phosphate dehydrogenase (phosphorylating): gapA (Mal15_49580).
* D-Glyceraldehyde 3-phosphate + D-Fructose 6-phosphate <=> D-Erythrose 4-phosphate + D-Xylulose 5-phosphate. D-Fructose 6-phosphate + D-Glyceraldehyde 3-phosphate <=> D-Erythrose 4-phosphate + D-Xylulose 5-phosphate (R01067, EC 2.2.1.1). Catalysed by transketolase: tkt_1 (Mal15_11890), tkt_2 (Mal15_43040).
* D-Glyceraldehyde 3-phosphate + Sedoheptulose 7-phosphate <=> D-Xylulose 5-phosphate + D-Ribose 5-phosphate. Sedoheptulose 7-phosphate + D-Glyceraldehyde 3-phosphate <=> D-Ribose 5-phosphate + D-Xylulose 5-phosphate (R01641, EC 2.2.1.1). Catalysed by transketolase: tkt_1, tkt_2.
* D-Ribose 5-phosphate <=> 5-Phospho-alpha-D-ribose 1-diphosphate. ATP + D-Ribose 5-phosphate <=> AMP + 5-Phospho-alpha-D-ribose 1-diphosphate (R01049, EC 2.7.6.1). Catalysed by ribose-phosphate pyrophosphokinase: prs (Mal15_53490).
* D-Ribose 5-phosphate <=> D-Ribulose 5-phosphate (R01056, EC 5.3.1.6). Catalysed by ribose 5-phosphate isomerase B: rpiB (Mal15_09350), ywlF (Mal15_13250).
* D-Glyceraldehyde 3-phosphate + Sedoheptulose 7-phosphate <=> D-Erythrose 4-phosphate + D-Fructose 6-phosphate. Sedoheptulose 7-phosphate + D-Glyceraldehyde 3-phosphate <=> D-Erythrose 4-phosphate + D-Fructose 6-phosphate (R08575, EC 2.2.1.2). Catalysed by transaldolase: tal_1 (Mal15_00030), tal_2 (Mal15_05020).
* D-Fructose 6-phosphate <=> D-Fructose 1,6-bisphosphate. Diphosphate + D-Fructose 6-phosphate <=> Orthophosphate + D-Fructose 1,6-bisphosphate (R00764, EC 2.7.1.90). Catalysed by diphosphate-dependent phosphofructokinase: pfp (Mal15_27130); ATP-dependent phosphofructokinase / diphosphate-dependent phosphofructokinase: pfkA1_1, pfkA1_2.
* 2-Oxoadipate <=> Glutaryl-CoA. 2-Oxoadipate + CoA + NAD+ <=> Glutaryl-CoA + CO2 + NADH + H+ (R01933, EC 1.2.1.-). Catalysed by dihydrolipoyl dehydrogenase: lpd_1, lpdA; 2-oxoglutarate dehydrogenase E2 component (dihydrolipoamide succinyltransferase): sucB.
* Indole <=> L-Tryptophan. L-Serine + Indole <=> L-Tryptophan + H2O (R00674, EC 4.2.1.20). Catalysed by tryptophan synthase alpha chain: trpA; tryptophan synthase beta chain: trpB.
* S-Adenosyl-L-methionine <=> S-Adenosylmethioninamine. S-Adenosyl-L-methionine + H+ <=> S-Adenosylmethioninamine + CO2 (R00178, EC 4.1.1.50). Catalysed by S-adenosylmethionine decarboxylase: speH (Mal15_40760).
* L-Arginine <=> Agmatine. L-Arginine <=> Agmatine + CO2 (R00566, EC 4.1.1.19). Catalysed by arginine decarboxylase: speA (Mal15_69420).
* Agmatine <=> N-Carbamoylputrescine. Agmatine + H2O <=> N-Carbamoylputrescine + Ammonia (R01416, EC 3.5.3.12). Catalysed by agmatine deiminase: aguA_2 (Mal15_69760).
* Propanoyl-CoA <=> (S)-Methylmalonyl-CoA. ATP + Propanoyl-CoA + HCO3- <=> ADP + Orthophosphate + (S)-Methylmalonyl-CoA (R01859, EC 6.4.1.3). Catalysed by propionyl-CoA carboxylase alpha subunit: accA1 (Mal15_48290); propionyl-CoA carboxylase beta subunit: accD5 (Mal15_48300).
* Isocitrate <=> Oxalosuccinate. Isocitrate + NADP+ <=> Oxalosuccinate + NADPH + H+ (R01899, EC 1.1.1.42). Catalysed by isocitrate dehydrogenase: icd (Mal15_22530).
* Oxalosuccinate <=> 2-Oxoglutarate. Oxalosuccinate <=> 2-Oxoglutarate + CO2 (R00268, EC 1.1.1.42). Catalysed by isocitrate dehydrogenase: icd.
* (S)-Malate <=> Fumarate. (S)-Malate <=> Fumarate + H2O (R01082, EC 4.2.1.2). Catalysed by fumarate hydratase, class II: fumC (Mal15_20910).
* D-Glucose 1-phosphate <=> alpha-D-Glucose 6-phosphate (R00959, EC 5.4.2.2). Catalysed by phosphoglucomutase: pgm (Mal15_04210), pgcA (Mal15_10450).
* alpha-D-Glucose 6-phosphate <=> beta-D-Glucose 6-phosphate (R02739, EC 5.3.1.9). Catalysed by glucose-6-phosphate isomerase: pgi_1 (Mal15_06040).
* beta-D-Glucose 6-phosphate <=> D-Glucono-1,5-lactone 6-phosphate. beta-D-Glucose 6-phosphate + NADP+ <=> D-Glucono-1,5-lactone 6-phosphate + NADPH + H+ (R02736, EC 1.1.1.363, 1.1.1.49). Catalysed by glucose-6-phosphate 1-dehydrogenase: zwf (Mal15_37570).
* D-Glucono-1,5-lactone 6-phosphate <=> 6-Phospho-D-gluconate. D-Glucono-1,5-lactone 6-phosphate + H2O <=> 6-Phospho-D-gluconate (R02035, EC 3.1.1.31). Catalysed by 6-phosphogluconolactonase: pgl_2 (Mal15_47270); 6-phosphogluconolactonase: pgl_1 (Mal15_21670), pgl_3 (Mal15_57220), pgl_4 (Mal15_60890).
* 6-Phospho-D-gluconate <=> D-Ribulose 5-phosphate. 6-Phospho-D-gluconate + NADP+ <=> D-Ribulose 5-phosphate + CO2 + NADPH + H+ (R01528, EC 1.1.1.44). Catalysed by 6-phosphogluconate dehydrogenase: gndA (Mal15_35920).
* 6-Phospho-D-gluconate <=> D-Ribulose 5-phosphate. 6-Phospho-D-gluconate + NAD+ <=> D-Ribulose 5-phosphate + CO2 + NADH + H+ (R10221, EC 1.1.1.343). Catalysed by 6-phosphogluconate dehydrogenase: gndA.
* beta-D-Glucose 6-phosphate <=> D-Glucono-1,5-lactone 6-phosphate. beta-D-Glucose 6-phosphate + NAD+ <=> D-Glucono-1,5-lactone 6-phosphate + NADH + H+ (R10907, EC 1.1.1.363). Catalysed by glucose-6-phosphate 1-dehydrogenase: zwf.
* alpha-D-Glucose 6-phosphate <=> beta-D-Fructose 6-phosphate (R02740, EC 5.3.1.9). Catalysed by glucose-6-phosphate isomerase: pgi_1.
* alpha-D-Glucose 6-phosphate <=> D-Fructose 6-phosphate (R13199, EC 5.3.1.9). Catalysed by glucose-6-phosphate isomerase: pgi_1.
* D-Glucose 1-phosphate <=> D-Glucose 6-phosphate (R08639, EC 5.4.2.2). Catalysed by phosphoglucomutase: pgm, pgcA.
* D-Glucose 6-phosphate <=> D-Glucose. ATP + D-Glucose <=> ADP + D-Glucose 6-phosphate (R00299, EC 2.7.1.2). Catalysed by glucokinase: mak (Mal15_24680), glcK_1 (Mal15_43550), glcK_2 (Mal15_50410), glcK_3 (Mal15_65980).
* D-Glucono-1,5-lactone <=> D-Gluconic acid. D-Glucono-1,5-lactone + H2O <=> D-Gluconic acid (R01519, EC 3.1.1.17). Catalysed by gluconolactonase: gnl_1 (Mal15_08850), gnl_2 (Mal15_19750), gnl_3 (Mal15_35980).
* D-Glucose 6-phosphate <=> D-Fructose 6-phosphate (R00771, EC 5.3.1.9). Catalysed by glucose-6-phosphate isomerase: pgi_1.
* 1D-myo-Inositol 3-phosphate <=> myo-Inositol. 1D-myo-Inositol 3-phosphate + H2O <=> myo-Inositol + Orthophosphate (R01187, EC 3.1.3.25). Catalysed by myo-inositol-1(or 4)-monophosphatase: suhB_1 (Mal15_12040), suhB_2 (Mal15_52620).
* myo-Inositol <=> 2,4,6/3,5-Pentahydroxycyclohexanone. myo-Inositol + NAD+ <=> 2,4,6/3,5-Pentahydroxycyclohexanone + NADH + H+ (R01183, EC 1.1.1.18). Catalysed by myo-inositol 2-dehydrogenase / D-chiro-inositol 1-dehydrogenase: afr_5 (Mal15_30390).
* Starch <=> D-Glucose 1-phosphate. Starch + Orthophosphate <=> Amylose + D-Glucose 1-phosphate (R02111, EC 2.4.1.1). Catalysed by glycogen phosphorylase: malP_1 (Mal15_14240), malP_2 (Mal15_25520), glgP (Mal15_62290); 4-alpha-glucanotransferase: malQ (Mal15_02880); 4-alpha-glucanotransferase: amyA (Mal15_52960).
* L-Homoserine <=> O-Succinyl-L-homoserine. Succinyl-CoA + L-Homoserine <=> CoA + O-Succinyl-L-homoserine (R01777, EC 2.3.1.46). Catalysed by homoserine O-acetyltransferase/O-succinyltransferase: metX (Mal15_50140).
* O-Succinyl-L-homoserine <=> Succinate + L-Cystathionine. O-Succinyl-L-homoserine + L-Cysteine <=> L-Cystathionine + Succinate (R03260, EC 2.5.1.48). Catalysed by cystathionine gamma-synthase: metC_1 (Mal15_01800), metC_2 (Mal15_01810).
* Succinate <=> Succinyl-CoA. ATP + Succinate + CoA <=> ADP + Orthophosphate + Succinyl-CoA (R00405, EC 6.2.1.5). Catalysed by succinyl-CoA synthetase alpha subunit: sucD_1 (Mal15_13780); succinyl-CoA synthetase beta subunit: sucC (Mal15_13770).
* Succinate <=> Fumarate. Quinone + Succinate <=> Hydroquinone + Fumarate (R02164, EC 1.3.5.1). Catalysed by succinate dehydrogenase flavoprotein subunit: frdA (Mal15_34200); succinate dehydrogenase iron-sulfur subunit: frdB_1 (Mal15_18700), frdB_2 (Mal15_34210); succinate dehydrogenase cytochrome b subunit: sdhC (Mal15_34190).
* L-Threonine <=> Glycine. L-Threonine <=> Glycine + Acetaldehyde (R00751, EC 4.1.2.48). Catalysed by threonine aldolase: ltaE (Mal15_35870).
* L-Threonine <=> 2-Oxobutanoate. L-Threonine <=> 2-Oxobutanoate + Ammonia (R00996, EC 4.3.1.19). Catalysed by threonine dehydratase: tdcB.
* Zeaxanthin <=> Zeaxanthin diglucoside. Zeaxanthin + 2 UDP-glucose <=> Zeaxanthin diglucoside + 2 UDP (R07574, EC 2.4.1.276). Catalysed by zeaxanthin glucosyltransferase: Mal15_30310.
* Fe-coproporphyrin III <=> Coproporphyrin III. Fe-coproporphyrin III + 2 H+ <=> Coproporphyrin III + Fe2+ (R11329, EC 4.99.1.9). Catalysed by protoporphyrin/coproporphyrin ferrochelatase: hemH.
* Aminofructose 6-phosphate <=> Iminoerythrose 4-phosphate. Aminofructose 6-phosphate + D-Ribose 5-phosphate <=> Iminoerythrose 4-phosphate + Sedoheptulose 7-phosphate (R06590, EC 2.2.1.1). Catalysed by transketolase: tkt_1, tkt_2.
* 4,4'-Diaponeurosporene <=> 4,4'-Diaponeurosporenic acid. 4,4'-Diaponeurosporene + 3 Reduced acceptor + 3 Oxygen <=> 4,4'-Diaponeurosporenic acid + 3 Acceptor + 4 H2O (R07654). Catalysed by diapolycopene oxygenase: crtP (Mal15_20880).
* 4,4'-Diapolycopene <=> 4,4'-Diapolycopenedial. 4,4'-Diapolycopene + 4 Reduced acceptor + 4 Oxygen <=> 4,4'-Diapolycopenedial + 4 Acceptor + 6 H2O (R09671, EC 1.14.99.44). Catalysed by diapolycopene oxygenase: crtP.
* AMP <=> ADP. ATP + AMP <=> 2 ADP (R00127, EC 2.7.4.3). Catalysed by adenylate kinase: adk_1 (Mal15_03300), adk_2 (Mal15_13550), adk_3 (Mal15_38730).
* IMP <=> 1-(5'-Phosphoribosyl)-5-formamido-4-imidazolecarboxamide. IMP + H2O <=> 1-(5'-Phosphoribosyl)-5-formamido-4-imidazolecarboxamide (R01127, EC 3.5.4.10). Catalysed by phosphoribosylaminoimidazolecarboxamide formyltransferase / IMP cyclohydrolase: purH (Mal15_41180).
* IMP <=> Xanthosine 5'-phosphate. IMP + NAD+ + H2O <=> Xanthosine 5'-phosphate + NADH + H+ (R01130, EC 1.1.1.205). Catalysed by IMP dehydrogenase: guaB (Mal15_68120).
* Xanthosine 5'-phosphate <=> Xanthine. Xanthosine 5'-phosphate + Diphosphate <=> Xanthine + 5-Phospho-alpha-D-ribose 1-diphosphate (R02142, EC 2.4.2.8). Catalysed by hypoxanthine phosphoribosyltransferase: hpt (Mal15_17440).
* Xanthosine 5'-phosphate <=> Xanthosine. Xanthosine 5'-phosphate + H2O <=> Xanthosine + Orthophosphate (R02719, EC 3.1.3.5). Catalysed by 5'/3'-nucleotidase: surE_1 (Mal15_09670), surE_2 (Mal15_11190).
* Xanthosine <=> Xanthine. Xanthosine + Orthophosphate <=> Xanthine + alpha-D-Ribose 1-phosphate (R02297, EC 2.4.2.1). Catalysed by purine-nucleoside phosphorylase: punA_1 (Mal15_57160), punA_2 (Mal15_57170); purine/pyrimidine-nucleoside phosphorylase: Mal15_06930.
* L-Asparagine <=> L-Aspartate. L-Asparagine + H2O <=> L-Aspartate + Ammonia (R00485, EC 3.5.1.1). Catalysed by L-asparaginase / beta-aspartyl-peptidase: iaaA (Mal15_63440).
* Sulfate <=> Adenylyl sulfate. ATP + Sulfate <=> Diphosphate + Adenylyl sulfate (R00529, EC 2.7.7.4). Catalysed by bifunctional enzyme CysN/CysC: cysNC (Mal15_26250); sulfate adenylyltransferase subunit 2: cysD (Mal15_26260).
* L-Asparagine <=> L-Aspartate. ATP + L-Aspartate + L-Glutamine + H2O <=> AMP + Diphosphate + L-Asparagine + L-Glutamate (R00578, EC 6.3.5.4). Catalysed by asparagine synthase (glutamine-hydrolysing): asnB_1 (Mal15_01590), asnB_2 (Mal15_41740), asnB_3 (Mal15_44990).
* N-Acetylornithine <=> L-Ornithine. N-Acetylornithine + H2O <=> Acetate + L-Ornithine (R00669, EC 3.5.1.16). Catalysed by acetylornithine deacetylase: argE_1 (Mal15_05390), argE_2 (Mal15_45570).
* (S)-Lactate <=> Pyruvate. (S)-Lactate + NAD+ <=> Pyruvate + NADH + H+ (R00703, EC 1.1.1.27). Catalysed by L-lactate dehydrogenase: ldh (Mal15_46750).
* Ethanol <=> Acetaldehyde. Ethanol + NADP+ <=> Acetaldehyde + NADPH + H+ (R00746, EC 1.1.1.2). Catalysed by alcohol/geraniol dehydrogenase (NADP+): ahr_1 (Mal15_29790), ahr_2 (Mal15_58630).
* 5-Phosphoribosylamine <=> 5-Phospho-alpha-D-ribose 1-diphosphate. 5-Phosphoribosylamine + Diphosphate + L-Glutamate <=> L-Glutamine + 5-Phospho-alpha-D-ribose 1-diphosphate + H2O (R01072, EC 2.4.2.14). Catalysed by amidophosphoribosyltransferase: purF (Mal15_53470).
* L-Leucine <=> 4-Methyl-2-oxopentanoate. L-Leucine + 2-Oxoglutarate <=> 4-Methyl-2-oxopentanoate + L-Glutamate (R01090, EC 2.6.1.42). Catalysed by branched-chain amino acid aminotransferase: ilvE, dat.
* alpha-D-Glucose <=> beta-D-Glucose (R01602, EC 5.1.3.3). Catalysed by aldose 1-epimerase: mro_1 (Mal15_12570), mro_2 (Mal15_30800), galM (Mal15_43350).
* beta-D-Glucose <=> beta-D-Glucose 6-phosphate. ATP + beta-D-Glucose <=> ADP + beta-D-Glucose 6-phosphate (R01600, EC 2.7.1.2). Catalysed by glucokinase: mak, glcK_1, glcK_2, glcK_3.
* Apo-[acyl-carrier protein] <=> Acyl-carrier protein. CoA + Apo-[acyl-carrier protein] <=> Adenosine 3',5'-bisphosphate + Acyl-carrier protein (R01625, EC 2.7.8.7). Catalysed by holo-[acyl-carrier protein] synthase: acpS (Mal15_11610).
* alpha-D-Glucose <=> alpha-D-Glucose 6-phosphate. ATP + alpha-D-Glucose <=> ADP + alpha-D-Glucose 6-phosphate (R01786, EC 2.7.1.2). Catalysed by glucokinase: mak, glcK_1, glcK_2, glcK_3.
* (S)-3-Hydroxybutanoyl-CoA <=> Acetoacetyl-CoA. (S)-3-Hydroxybutanoyl-CoA + NAD+ <=> Acetoacetyl-CoA + NADH + H+ (R01975, EC 1.1.1.35). Catalysed by 3-hydroxyacyl-CoA dehydrogenase / enoyl-CoA hydratase / 3-hydroxybutyryl-CoA epimerase: fadJ (Mal15_28950).
* (S)-3-Hydroxybutanoyl-CoA <=> Crotonoyl-CoA. (S)-3-Hydroxybutanoyl-CoA <=> Crotonoyl-CoA + H2O (R03026, EC 4.2.1.150, 4.2.1.17). Catalysed by short-chain-enoyl-CoA hydratase: caiD (Mal15_67230); 3-hydroxyacyl-CoA dehydrogenase / enoyl-CoA hydratase / 3-hydroxybutyryl-CoA epimerase: fadJ.
* 5-Phosphoribosylamine <=> 5'-Phosphoribosylglycinamide. ATP + 5-Phosphoribosylamine + Glycine <=> ADP + Orthophosphate + 5'-Phosphoribosylglycinamide (R04144, EC 6.3.4.13). Catalysed by phosphoribosylamine---glycine ligase: purD (Mal15_61460).
* 5'-Phosphoribosylglycinamide <=> 5'-Phosphoribosyl-N-formylglycinamide. 10-Formyltetrahydrofolate + 5'-Phosphoribosylglycinamide <=> Tetrahydrofolate + 5'-Phosphoribosyl-N-formylglycinamide (R04325, EC 2.1.2.2). Catalysed by phosphoribosylglycinamide formyltransferase 1: purN (Mal15_10320).
* 5'-Phosphoribosyl-N-formylglycinamide <=> 2-(Formamido)-N1-(5'-phosphoribosyl)acetamidine. ATP + 5'-Phosphoribosyl-N-formylglycinamide + L-Glutamine + H2O <=> ADP + Orthophosphate + 2-(Formamido)-N1-(5'-phosphoribosyl)acetamidine + L-Glutamate (R04463, EC 6.3.5.3). Catalysed by phosphoribosylformylglycinamidine synthase subunit PurQ / glutaminase: purQ; phosphoribosylformylglycinamidine synthase subunit PurSL: purL (Mal15_46280).
* 2-(Formamido)-N1-(5'-phosphoribosyl)acetamidine <=> Aminoimidazole ribotide. ATP + 2-(Formamido)-N1-(5'-phosphoribosyl)acetamidine <=> ADP + Orthophosphate + Aminoimidazole ribotide (R04208, EC 6.3.3.1). Catalysed by phosphoribosylformylglycinamidine cyclo-ligase: purM (Mal15_13940).
* Aminoimidazole ribotide <=> 5-Carboxyamino-1-(5-phospho-D-ribosyl)imidazole. ATP + Aminoimidazole ribotide + HCO3- <=> ADP + Orthophosphate + 5-Carboxyamino-1-(5-phospho-D-ribosyl)imidazole (R07404, EC 6.3.4.18). Catalysed by 5-(carboxyamino)imidazole ribonucleotide synthase: purK (Mal15_39870).
* 5-Carboxyamino-1-(5-phospho-D-ribosyl)imidazole <=> 1-(5-Phospho-D-ribosyl)-5-amino-4-imidazolecarboxylate (R07405, EC 5.4.99.18). Catalysed by 5-(carboxyamino)imidazole ribonucleotide mutase: purE (Mal15_39880).
* 1-(5-Phospho-D-ribosyl)-5-amino-4-imidazolecarboxylate <=> 1-(5'-Phosphoribosyl)-5-amino-4-(N-succinocarboxamide)-imidazole. ATP + 1-(5-Phospho-D-ribosyl)-5-amino-4-imidazolecarboxylate + L-Aspartate <=> ADP + Orthophosphate + 1-(5'-Phosphoribosyl)-5-amino-4-(N-succinocarboxamide)-imidazole (R04591, EC 6.3.2.6). Catalysed by phosphoribosylaminoimidazole-succinocarboxamide synthase: purC (Mal15_08830).
* 1-(5'-Phosphoribosyl)-5-amino-4-(N-succinocarboxamide)-imidazole <=> 1-(5'-Phosphoribosyl)-5-amino-4-imidazolecarboxamide. 1-(5'-Phosphoribosyl)-5-amino-4-(N-succinocarboxamide)-imidazole <=> Fumarate + 1-(5'-Phosphoribosyl)-5-amino-4-imidazolecarboxamide (R04559, EC 4.3.2.2). Catalysed by adenylosuccinate lyase: purB (Mal15_07470).
* 1-(5'-Phosphoribosyl)-5-amino-4-imidazolecarboxamide <=> 1-(5'-Phosphoribosyl)-5-formamido-4-imidazolecarboxamide. 10-Formyltetrahydrofolate + 1-(5'-Phosphoribosyl)-5-amino-4-imidazolecarboxamide <=> Tetrahydrofolate + 1-(5'-Phosphoribosyl)-5-formamido-4-imidazolecarboxamide (R04560, EC 2.1.2.3). Catalysed by phosphoribosylaminoimidazolecarboxamide formyltransferase / IMP cyclohydrolase: purH.
* (2S,3S)-3-Hydroxy-2-methylbutanoyl-CoA <=> 2-Methylacetoacetyl-CoA. (2S,3S)-3-Hydroxy-2-methylbutanoyl-CoA + NAD+ <=> 2-Methylacetoacetyl-CoA + NADH + H+ (R04203, EC 1.1.1.35). Catalysed by 3-hydroxyacyl-CoA dehydrogenase / enoyl-CoA hydratase / 3-hydroxybutyryl-CoA epimerase: fadJ.
* (2S,3S)-3-Hydroxy-2-methylbutanoyl-CoA <=> 2-Methylbut-2-enoyl-CoA. (2S,3S)-3-Hydroxy-2-methylbutanoyl-CoA <=> 2-Methylbut-2-enoyl-CoA + H2O (R04204, EC 4.2.1.17). Catalysed by 3-hydroxyacyl-CoA dehydrogenase / enoyl-CoA hydratase / 3-hydroxybutyryl-CoA epimerase: fadJ.
* 2-Octaprenyl-6-methoxy-1,4-benzoquinone <=> 2-Octaprenyl-3-methyl-6-methoxy-1,4-benzoquinone. 2-Octaprenyl-6-methoxy-1,4-benzoquinone + S-Adenosyl-L-methionine <=> 2-Octaprenyl-3-methyl-6-methoxy-1,4-benzoquinone + S-Adenosyl-L-homocysteine (R04990). Catalysed by demethylmenaquinone methyltransferase / 2-methoxy-6-polyprenyl-1,4-benzoquinol methylase: ubiE_4.
* Diplopterol <=> Squalene. Squalene + H2O <=> Diplopterol (R07323, EC 4.2.1.129). Catalysed by squalene-hopene/tetraprenyl-beta-curcumene cyclase: shc (Mal15_09590).
* UDP-glucose <=> D-Glucose 1-phosphate. UTP + D-Glucose 1-phosphate <=> Diphosphate + UDP-glucose (R00289, EC 2.7.7.9). Catalysed by UTP--glucose-1-phosphate uridylyltransferase: Mal15_27420, gtaB (Mal15_54580).
* D-Fructose <=> D-Fructose 6-phosphate. ATP + D-Fructose <=> ADP + D-Fructose 6-phosphate (R00760, EC 2.7.1.4). Catalysed by fructokinase: frlD (Mal15_44580).
* UDP-glucose <=> Sucrose 6'-phosphate. UDP-glucose + D-Fructose 6-phosphate <=> UDP + Sucrose 6'-phosphate (R00766, EC 2.4.1.14). Catalysed by sucrose-phosphate synthase: mfpsA_1 (Mal15_22890).
* Sucrose 6'-phosphate <=> Sucrose. Sucrose 6'-phosphate + H2O <=> Sucrose + Orthophosphate (R00805, EC 3.1.3.24). Catalysed by sucrose-6-phosphatase: mfppA (Mal15_22870).
* (S)-3-Methyl-2-oxopentanoic acid + Enzyme N6-(lipoyl)lysine <=> [Dihydrolipoyllysine-residue (2-methylpropanoyl)transferase] S-(2-methylbutanoyl)dihydrolipoyllysine + CO2 (R04225, EC 1.2.4.4). Catalysed by 2-oxoisovalerate dehydrogenase E1 component subunit alpha: bfmBAA (Mal15_56510); 2-oxoisovalerate dehydrogenase E1 component subunit beta: bfmBAB (Mal15_56500).
* Prephytoene diphosphate <=> all-trans-Phytoene + Diphosphate (R07270, EC 2.5.1.32). Catalysed by 15-cis-phytoene synthase: crtB_1.
* Enzyme N6-(dihydrolipoyl)lysine + NAD+ <=> Enzyme N6-(lipoyl)lysine + NADH + H+ (R07618, EC 1.8.1.4). Catalysed by dihydrolipoyl dehydrogenase: lpd_1, lpdA.

## Other genes on the map
* ppdK (Mal15_09550): Pyruvate, phosphate dikinase [K01006; EC 2.7.9.1]
* Mal15_29770: Carbon-nitrogen hydrolase [K12251; EC 3.5.1.53]
* Mal15_34060: N-carbamoyl-D-amino acid hydrolase [K12251; EC 3.5.1.53]
* Mal15_28190: ASPIC and UnbV [K21162]
* Mal15_66910: ASPIC and UnbV [K21162]

This pathway is Biosynthesis of secondary metabolites - Stieleria maiorica.
KEGG pathway smam01110

## Modules complete in this genome
* Lysine biosynthesis, DAP aminotransferase pathway, aspartate => lysine (M00527)
* Valine/isoleucine biosynthesis, pyruvate => valine / 2-oxobutanoate => isoleucine (M00019)
* Cysteine biosynthesis, serine => cysteine (M00021)
* Tryptophan biosynthesis, chorismate => tryptophan (M00023)
* Histidine biosynthesis, PRPP => histidine (M00026)
* Lycopene biosynthesis, geranylgeranyl-PP => lycopene (M00097)
* Leucine biosynthesis, 2-oxoisovalerate => 2-oxoisocaproate (M00432)
